Chlorocyclohexane and chlorobenzene degradation - Escherichia coli O150:H5 SE15 (commensal)
KEGG pathway ese00361
Organism: Escherichia coli O150:H5 SE15 (commensal) (Prokaryotes > Bacteria > Enterobacteria > Escherichia)
The steps and any description are KEGG's general ones. This genome's genes are matched to them by orthology.
Class: Metabolism > Xenobiotics biodegradation and metabolism

Reactions
2,5-Dichloro-carboxymethylenebut-2-en-4-olide => 2,5-Dichloro-4-oxohex-2-enedioate. 2,5-Dichloro-carboxymethylenebut-2-en-4-olide + H2O <=> 2,5-Dichloro-4-oxohex-2-enedioate (R06835, EC 3.1.1.45). Catalysed by carboxymethylenebutenolidase: ECSF_2830, ECSF_3682.
cis-2-Chloro-4-carboxymethylenebut-2-en-1,4-olide => 2-Chloromaleylacetate. cis-2-Chloro-4-carboxymethylenebut-2-en-1,4-olide + H2O <=> 2-Chloromaleylacetate (R05511, EC 3.1.1.45). Catalysed by carboxymethylenebutenolidase: ECSF_2830, ECSF_3682.
trans-4-Carboxymethylenebut-2-en-4-olide => 2-Maleylacetate. trans-4-Carboxymethylenebut-2-en-4-olide + H2O <=> 2-Maleylacetate (R06838, EC 3.1.1.45). Catalysed by carboxymethylenebutenolidase: ECSF_2830, ECSF_3682.
cis-4-Carboxymethylenebut-2-en-4-olide => 2-Maleylacetate. cis-4-Carboxymethylenebut-2-en-4-olide + H2O <=> 2-Maleylacetate (R03893, EC 3.1.1.45). Catalysed by carboxymethylenebutenolidase: ECSF_2830, ECSF_3682.
Protoanemonin => cis-Acetylacrylate. Protoanemonin + H2O <=> cis-Acetylacrylate (R05510, EC 3.1.1.45). Catalysed by carboxymethylenebutenolidase: ECSF_2830, ECSF_3682.
2,3,5-Trichlorodienelactone => 2,3,5-Trichloromaleylacetate. 2,3,5-Trichlorodienelactone + H2O <=> 2,3,5-Trichloromaleylacetate (R09136, EC 3.1.1.45). Catalysed by carboxymethylenebutenolidase: ECSF_2830, ECSF_3682.
